One subsystem of KBase model GCF_000025485.1, a genome-scale metabolic model of Allochromatium vinosum DSM 180: 8 reactions and 6 genes.
The model file names no subsystems; reactions are grouped by the subsystem or pathway that their identifiers have in BiGG, VMH, KEGG or MetaCyc, so a group may be only a fragment of its pathway.

1. (2S,3R)-3-hydroxybutane-1,2,3-tricarboxylate pyruvate-lyase (succinate-forming), EC 4.1.3.30
   Methylisocitrate <=> Pyruvate + Succinate  (cytosol)
   Genes: ALVIN_RS00470
   KEGG R00409

2. ATP:propanoate adenylyltransferase, EC 6.2.1.1, 6.2.1.17
   PPi + Propionyladenylate => ATP + Propionate  (cytosol)
   Genes: ALVIN_RS00830
   KEGG R01354

3. Propanoate:CoA ligase (ADP-forming), EC 6.2.1.13
   ATP + CoA + Propionate <=> ADP + Phosphate + Propionyl-CoA  (cytosol)
   Genes: ALVIN_RS00830
   KEGG R00920

4. propanoyl-CoA:oxaloacetate C-propanoyltransferase (thioester-hydrolysing, 1-carboxyethyl-forming), EC 2.3.3.5, 4.1.3.31
   H2O + Oxaloacetate + Propionyl-CoA => CoA + H+ + 2-Methylcitrate  (cytosol)
   Genes: ALVIN_RS00465
   KEGG R00931

5. 2-Hydroxybutane-1,2,3-tricarboxylate hydro-lyase, EC 4.2.1.79
   2-Methylcitrate <=> H2O + cis-2-Methylaconitate  (cytosol)
   Genes: ALVIN_RS00390
   KEGG R04424

6. propanoyl-CoA:phosphate propanoyltransferase, EC 2.3.1.-, 2.3.1.222, 2.3.1.8
   Phosphate + Propionyl-CoA <=> CoA + Propionyl phosphate  (cytosol)
   Genes: ALVIN_RS03020
   KEGG R00921

7. ATP:propanoate phosphotransferase, EC 2.7.2.1, 2.7.2.15
   ATP + Propionate <=> ADP + Propionyl phosphate  (cytosol)
   Genes: ALVIN_RS03025
   KEGG R01353

8. Propionyladenylate:CoA propionyltransferase, EC 6.2.1.1, 6.2.1.17
   CoA + Propionyladenylate => AMP + H+ + Propionyl-CoA  (cytosol)
   Genes: ALVIN_RS00830
   KEGG R00926

Subsystem: Propanoate metabolism